One subsystem of 33043.0 (lanl/friendlyNets), a genome-scale metabolic model of Coprococcus eutactus: 5 reactions and 2 genes.
The model file names no subsystems; reactions are grouped by the subsystem or pathway that their identifiers have in BiGG, VMH, KEGG or MetaCyc, so a group may be only a fragment of its pathway.

1. sn-Glycero-3-phosphocholine glycerophosphohydrolase, EC 3.1.4.2, 3.1.4.46
   Glycerophosphocholine + H2O -> Choline + H+ + Glycerol-3-phosphate  (cytosol)
   Genes: NQ536_RS05455 [WP_044998340.1]

2. sn-Glycerol-3-phosphate:NADP+ 2-oxidoreductase, EC 1.1.1.94
   NADP + Glycerol-3-phosphate <-> NADPH + H+ + Glycerone-phosphate  (cytosol)
   Genes: NQ536_RS06870 [WP_004850827.1]

3. sn-Glycerol-3-phosphate:NAD+ 2-oxidoreductase, EC 1.1.1.8, 1.1.1.94
   NAD + Glycerol-3-phosphate <-> NADH + H+ + Glycerone-phosphate  (cytosol)
   Genes: NQ536_RS06870 [WP_004850827.1]

4. CDPglycerol phosphoglycerohydrolase, EC 3.6.1.16
   CMP + 2 H+ + Glycerol-3-phosphate -> H2O + CDPglycerol  (cytosol)

5. sn-Glycero-3-phosphoethanolamine glycerophosphohydrolase, EC 3.1.4.2, 3.1.4.46
   H2O + Glycerophosphoethanolamine -> Aminoethanol + H+ + Glycerol-3-phosphate  (cytosol)
   Genes: NQ536_RS05455 [WP_044998340.1]

Subsystem: Glycerophospholipid metabolism